Pathway: Non-homologous end-joining - Pseudomonas aeruginosa DK2
KEGG pathway pdk03450
Organism: Pseudomonas aeruginosa DK2 (Prokaryotes > Bacteria > other Gammaproteobacteria > Pseudomonas)
Derived from the reference map by orthology, which does not show that the pathway is active here.
Class: Genetic Information Processing > Replication and repair

Nonhomologous end joining (NHEJ) eliminates DNA double-strand breaks (DSBs) by direct ligation. NHEJ involves binding of the KU heterodimer to double-stranded DNA ends, recruitment of DNA-PKcs (MRX complex in yeast), processing of ends, and recruitment of the DNA ligase IV (LIG4)-XRCC4 complex, which brings about ligation. A recent study shows that bacteria accomplish NHEJ using just two proteins (Ku and DNA ligase), whereas eukaryotes require many factors. NHEJ repairs DSBs at all stages of the cell cycle, bringing about the ligation of two DNA DSBs without the need for sequence homology, and so is error-prone.

## Genes
PADK2_14915: putative KU domain protein [K10979]
ligD (PADK2_14980): ATP-dependent DNA ligase [K01971; EC 6.5.1.1]
